Gut microbiome atlas model msp_0950c: One carbon pool by folate
Organism: Sanguibacteroides justesenii == Gabonibacter massiliensis (metagenomic species pangenome msp_0950c)
7 reactions.
The model file names no subsystems; reactions are grouped by the subsystem or pathway that their identifiers have in BiGG, VMH, KEGG or MetaCyc, so a group may be only a fragment of its pathway.

1. 5,10-methylenetetrahydrofolate:NADP+ oxidoreductase, EC 1.5.1.5
   NADP + 5-10-Methylenetetrahydrofolate <=> NADPH + 5-10-Methenyltetrahydrofolate  (cytosol)

2. 5,10-Methenyltetrahydrofolate 5-hydrolase(decyclizing), EC 3.5.4.9, 6.3.4.3
   H2O + 5-10-Methenyltetrahydrofolate <=> H+ + 10-Formyltetrahydrofolate  (cytosol)

3. S-Aminomethyldihydrolipoylprotein:(6S)-tetrahydrofolate, EC 2.1.2.10
   H2O + 5-10-Methenyltetrahydrofolate <=> H+ + 5-Formyltetrahydrofolate  (cytosol)

4. rxn03005, EC 2.1.2.2
   H2O + 5-10-Methenyltetrahydrofolate + GAR => 2 H+ + Tetrahydrofolate + N-Formyl-GAR  (cytosol)

5. Formate:tetrahydrofolate ligase (ADP-forming), EC 3.5.4.9, 6.3.4.3
   ATP + Formate + Tetrahydrofolate => ADP + Phosphate + 10-Formyltetrahydrofolate  (cytosol)

6. 5,6,7,8-Tetrahydrofolate:NAD+ oxidoreductase, EC 1.5.1.3
   2 NAD + Tetrahydrofolate <=> 2 NADH + 2 H+ + Folate  (cytosol)

7. 5-methyltetrahydrofolate:ferredoxin oxidoreductase, EC 1.5.7.1
   2 H+ + 5-10-Methylenetetrahydrofolate + 2 Reducedferredoxin => 5-Methyltetrahydrofolate + 2 Oxidizedferredoxin  (cytosol)